Aminoacyl-tRNA biosynthesis - Microbacterium sp. PAMC21962
KEGG pathway micp00970
Organism: Microbacterium sp. PAMC21962 (Prokaryotes > Bacteria > Actinomycetota > Microbacterium)
Projected from a reference pathway through KEGG orthologs, so not all of it need apply to this organism.
Only part of this genome's gene assignments is listed here.
Class: Genetic Information Processing > Translation

Reactions
- L-Asparaginyl-tRNA(Asn) => L-Aspartyl-tRNA(Asn). L-Asparaginyl-tRNA(Asn) + L-Glutamate + Orthophosphate + ADP <=> L-Aspartyl-tRNA(Asn) + L-Glutamine + ATP + H2O (R04212, EC 6.3.5.6). Catalysed by aspartyl-tRNA(Asn)/glutamyl-tRNA(Gln) amidotransferase subunit B: gatB (KY498_03085).
- Glutaminyl-tRNA => L-Glutamyl-tRNA(Gln). Glutaminyl-tRNA + L-Glutamate + Orthophosphate + ADP <=> L-Glutamyl-tRNA(Gln) + L-Glutamine + ATP + H2O (R03905, EC 6.3.5.7). Catalysed by aspartyl-tRNA(Asn)/glutamyl-tRNA(Gln) amidotransferase subunit B: gatB.
- L-Glutamate => L-Glutamyl-tRNA(Glu). tRNA(Glu) + L-Glutamate + ATP <=> L-Glutamyl-tRNA(Glu) + Diphosphate + AMP (R05578, EC 6.1.1.17). Catalysed by glutamyl-tRNA synthetase: gltX (KY498_03810).
